Pathway: Biosynthesis of amino acids - Thermoanaerobacter kivui
KEGG pathway tki01230
Organism: Thermoanaerobacter kivui (Prokaryotes > Bacteria > Clostridia > Thermoanaerobacter)
Genes are placed on KEGG's reference pathway by orthology. The organism may not use every step.
Class: Pathway map

Valine/isoleucine biosynthesis, pyruvate => valine / 2-oxobutanoate => isoleucine (module M00019, complete in this genome):
Step 1: Pyruvate => (S)-2-Acetolactate. (S)-2-Acetolactate + CO2 <=> 2 Pyruvate (R00226, EC 2.2.1.6). Catalysed by acetolactate synthase I/II/III large subunit: ilvB (TKV_c00200); acetolactate synthase I/III small subunit: ilvH (TKV_c00130).
Step 2: (S)-2-Acetolactate <=> 3-Hydroxy-3-methyl-2-oxobutanoic acid (R05071, EC 1.1.1.86). Catalysed by ketol-acid reductoisomerase: ilvC (TKV_c00140).
Step 3: 3-Hydroxy-3-methyl-2-oxobutanoic acid => (R)-2,3-Dihydroxy-3-methylbutanoate. (R)-2,3-Dihydroxy-3-methylbutanoate + NADP+ <=> 3-Hydroxy-3-methyl-2-oxobutanoic acid + NADPH + H+ (R04440, EC 1.1.1.86). Catalysed by ketol-acid reductoisomerase: ilvC.
Alternative to steps 2-3: (S)-2-Acetolactate => (R)-2,3-Dihydroxy-3-methylbutanoate. (R)-2,3-Dihydroxy-3-methylbutanoate + NADP+ <=> (S)-2-Acetolactate + NADPH + H+ (R04439, EC 1.1.1.86). Catalysed by ketol-acid reductoisomerase: ilvC.
Step 4: (R)-2,3-Dihydroxy-3-methylbutanoate => 3-Methyl-2-oxobutanoic acid. (R)-2,3-Dihydroxy-3-methylbutanoate <=> 3-Methyl-2-oxobutanoic acid + H2O (R04441, EC 4.2.1.9). Catalysed by dihydroxy-acid dehydratase: ilvD (TKV_c00190).
Step 5: 3-Methyl-2-oxobutanoic acid <=> L-Valine. L-Valine + 2-Oxoglutarate <=> 3-Methyl-2-oxobutanoic acid + L-Glutamate (R01214, EC 2.6.1.42). Catalysed by branched-chain amino acid aminotransferase: ilvE (TKV_c09630).
Step 6: New starting compound: 2-Oxobutanoate => (S)-2-Aceto-2-hydroxybutanoate. Pyruvate + 2-Oxobutanoate <=> (S)-2-Aceto-2-hydroxybutanoate + CO2 (R08648, EC 2.2.1.6). Catalysed by acetolactate synthase I/II/III large subunit: ilvB; acetolactate synthase I/III small subunit: ilvH.
Step 7: (S)-2-Aceto-2-hydroxybutanoate <=> (R)-3-Hydroxy-3-methyl-2-oxopentanoate (R05069, EC 1.1.1.86). Catalysed by ketol-acid reductoisomerase: ilvC.
Step 8: (R)-3-Hydroxy-3-methyl-2-oxopentanoate => (R)-2,3-Dihydroxy-3-methylpentanoate. (R)-2,3-Dihydroxy-3-methylpentanoate + NADP+ <=> (R)-3-Hydroxy-3-methyl-2-oxopentanoate + NADPH + H+ (R05068, EC 1.1.1.86). Catalysed by ketol-acid reductoisomerase: ilvC.
Step 9: (R)-2,3-Dihydroxy-3-methylpentanoate => (S)-3-Methyl-2-oxopentanoic acid. (R)-2,3-Dihydroxy-3-methylpentanoate <=> (S)-3-Methyl-2-oxopentanoic acid + H2O (R05070, EC 4.2.1.9). Catalysed by dihydroxy-acid dehydratase: ilvD.
Step 10: (S)-3-Methyl-2-oxopentanoic acid <=> L-Isoleucine. L-Isoleucine + 2-Oxoglutarate <=> (S)-3-Methyl-2-oxopentanoic acid + L-Glutamate (R02199, EC 2.6.1.42). Catalysed by branched-chain amino acid aminotransferase: ilvE.

Histidine biosynthesis, PRPP => histidine (module M00026, complete in this genome):
Step 1: 5-Phospho-alpha-D-ribose 1-diphosphate => 1-(5-Phospho-D-ribosyl)-ATP. 1-(5-Phospho-D-ribosyl)-ATP + Diphosphate <=> ATP + 5-Phospho-alpha-D-ribose 1-diphosphate (R01071, EC 2.4.2.17). Catalysed by ATP phosphoribosyltransferase: hisG (TKV_c18480); ATP phosphoribosyltransferase regulatory subunit: hisZ (TKV_c18490).
Step 2: 1-(5-Phospho-D-ribosyl)-ATP => Phosphoribosyl-AMP. 1-(5-Phospho-D-ribosyl)-ATP + H2O <=> Phosphoribosyl-AMP + Diphosphate (R04035, EC 3.6.1.31). Catalysed by phosphoribosyl-AMP cyclohydrolase / phosphoribosyl-ATP pyrophosphohydrolase: hisI (TKV_c18410).
Step 3: Phosphoribosyl-AMP => 5-(5-Phospho-D-ribosylaminoformimino)-1-(5-phosphoribosyl)-imidazole-4-carboxamide. Phosphoribosyl-AMP + H2O <=> 5-(5-Phospho-D-ribosylaminoformimino)-1-(5-phosphoribosyl)-imidazole-4-carboxamide (R04037, EC 3.5.4.19). Catalysed by phosphoribosyl-AMP cyclohydrolase / phosphoribosyl-ATP pyrophosphohydrolase: hisI.
Step 4: 5-(5-Phospho-D-ribosylaminoformimino)-1-(5-phosphoribosyl)-imidazole-4-carboxamide <=> N-(5'-Phospho-D-1'-ribulosylformimino)-5-amino-1-(5''-phospho-D-ribosyl)-4-imidazolecarboxamide (R04640, EC 5.3.1.16). Catalysed by phosphoribosylformimino-5-aminoimidazole carboxamide ribotide isomerase: hisA (TKV_c18430).
Step 5: N-(5'-Phospho-D-1'-ribulosylformimino)-5-amino-1-(5''-phospho-D-ribosyl)-4-imidazolecarboxamide => D-erythro-1-(Imidazol-4-yl)glycerol 3-phosphate. N-(5'-Phospho-D-1'-ribulosylformimino)-5-amino-1-(5''-phospho-D-ribosyl)-4-imidazolecarboxamide + L-Glutamine <=> D-erythro-1-(Imidazol-4-yl)glycerol 3-phosphate + 1-(5'-Phosphoribosyl)-5-amino-4-imidazolecarboxamide + L-Glutamate (R04558, EC 4.3.2.10). Catalysed by imidazole glycerol-phosphate synthase subunit HisF: hisF (TKV_c18420); imidazole glycerol-phosphate synthase subunit HisH: hisH (TKV_c18440).
Step 6: D-erythro-1-(Imidazol-4-yl)glycerol 3-phosphate => 3-(Imidazol-4-yl)-2-oxopropyl phosphate. D-erythro-1-(Imidazol-4-yl)glycerol 3-phosphate <=> 3-(Imidazol-4-yl)-2-oxopropyl phosphate + H2O (R03457, EC 4.2.1.19). Catalysed by imidazoleglycerol-phosphate dehydratase: hisB (TKV_c18450).
Step 7: 3-(Imidazol-4-yl)-2-oxopropyl phosphate => L-Histidinol phosphate. L-Histidinol phosphate + 2-Oxoglutarate <=> 3-(Imidazol-4-yl)-2-oxopropyl phosphate + L-Glutamate (R03243, EC 2.6.1.9). Catalysed by histidinol-phosphate aminotransferase: hisC (TKV_c18460).
Step 8: L-Histidinol phosphate => L-Histidinol. L-Histidinol phosphate + H2O <=> L-Histidinol + Orthophosphate (R03013, EC 3.1.3.15). Catalysed by histidinol-phosphatase (PHP family): hisK (TKV_c23250).
Step 9: L-Histidinol => L-Histidinal. L-Histidinol + NAD+ <=> L-Histidinal + NADH + H+ (R03012, EC 1.1.1.23). Catalysed by histidinol dehydrogenase: hisD (TKV_c18470).
Step 10: L-Histidinal => L-Histidine. L-Histidinal + H2O + NAD+ <=> L-Histidine + NADH + H+ (R01163, EC 1.1.1.23). Catalysed by histidinol dehydrogenase: hisD.

Shikimate pathway, phosphoenolpyruvate + erythrose-4P => chorismate (module M00022, complete in this genome):
Step 1: Phosphoenolpyruvate + D-Erythrose 4-phosphate => 2-Dehydro-3-deoxy-D-arabino-heptonate 7-phosphate. Phosphoenolpyruvate + D-Erythrose 4-phosphate + H2O <=> 2-Dehydro-3-deoxy-D-arabino-heptonate 7-phosphate + Orthophosphate (R01826, EC 2.5.1.54). Catalysed by 3-deoxy-7-phosphoheptulonate synthase: aroF1 (TKV_c10860), aroF2 (TKV_c14830).
Step 2: 2-Dehydro-3-deoxy-D-arabino-heptonate 7-phosphate => 3-Dehydroquinate. 2-Dehydro-3-deoxy-D-arabino-heptonate 7-phosphate <=> 3-Dehydroquinate + Orthophosphate (R03083, EC 4.2.3.4). Catalysed by 3-dehydroquinate synthase: aroB1 (TKV_c10840).
Step 3: 3-Dehydroquinate => 3-Dehydroshikimate. 3-Dehydroquinate <=> 3-Dehydroshikimate + H2O (R03084, EC 4.2.1.10). Catalysed by 3-dehydroquinate dehydratase II: aroQ (TKV_c11930).
Step 4: 3-Dehydroshikimate => Shikimate. Shikimate + NADP+ <=> 3-Dehydroshikimate + NADPH + H+ (R02413, EC 1.1.1.25). Catalysed by shikimate dehydrogenase: aroE (TKV_c11750).
Step 5: Shikimate => Shikimate 3-phosphate. ATP + Shikimate <=> ADP + Shikimate 3-phosphate (R02412, EC 2.7.1.71). Catalysed by shikimate kinase: aroK (TKV_c11890).
Step 6: Shikimate 3-phosphate => 5-O-(1-Carboxyvinyl)-3-phosphoshikimate. Phosphoenolpyruvate + Shikimate 3-phosphate <=> Orthophosphate + 5-O-(1-Carboxyvinyl)-3-phosphoshikimate (R03460, EC 2.5.1.19). Catalysed by 3-phosphoshikimate 1-carboxyvinyltransferase: aroA (TKV_c10880).
Step 7: 5-O-(1-Carboxyvinyl)-3-phosphoshikimate => Chorismate. 5-O-(1-Carboxyvinyl)-3-phosphoshikimate <=> Chorismate + Orthophosphate (R01714, EC 4.2.3.5). Catalysed by chorismate synthase: aroC (TKV_c15900).

Tryptophan biosynthesis, chorismate => tryptophan (module M00023, complete in this genome):
Step 1: Chorismate => Anthranilate. Chorismate + Ammonia <=> Anthranilate + Pyruvate + H2O (R00985, EC 4.1.3.27). Catalysed by anthranilate synthase component I: trpE1 (TKV_c14900); anthranilate synthase component II: trpGD (TKV_c14890). Alternatively: Chorismate + L-Glutamine <=> Anthranilate + Pyruvate + L-Glutamate (R00986, EC 4.1.3.27). Catalysed by anthranilate synthase component I: trpE1; anthranilate synthase component II: trpGD.
Step 2: Anthranilate => N-(5-Phospho-D-ribosyl)anthranilate. N-(5-Phospho-D-ribosyl)anthranilate + Diphosphate <=> Anthranilate + 5-Phospho-alpha-D-ribose 1-diphosphate (R01073, EC 2.4.2.18). Catalysed by anthranilate phosphoribosyltransferase: trpD (TKV_c14880).
Step 3: N-(5-Phospho-D-ribosyl)anthranilate <=> 1-(2-Carboxyphenylamino)-1-deoxy-D-ribulose 5-phosphate (R03509, EC 5.3.1.24). Catalysed by phosphoribosylanthranilate isomerase: trpF (TKV_c14860).
Step 4: 1-(2-Carboxyphenylamino)-1-deoxy-D-ribulose 5-phosphate => Indoleglycerol phosphate. 1-(2-Carboxyphenylamino)-1-deoxy-D-ribulose 5-phosphate <=> Indoleglycerol phosphate + CO2 + H2O (R03508, EC 4.1.1.48). Catalysed by indole-3-glycerol phosphate synthase: trpC (TKV_c14870).
Step 5: Indoleglycerol phosphate => L-Tryptophan. L-Serine + Indoleglycerol phosphate <=> L-Tryptophan + D-Glyceraldehyde 3-phosphate + H2O (R02722, EC 4.2.1.20). Catalysed by tryptophan synthase alpha chain: trpA (TKV_c14840); tryptophan synthase beta chain: trpB (TKV_c14850).

Glycolysis, core module involving three-carbon compounds (module M00002, complete in this genome):
Step 1: Glycerone phosphate <=> D-Glyceraldehyde 3-phosphate. D-Glyceraldehyde 3-phosphate <=> Glycerone phosphate (R01015, EC 5.3.1.1). Catalysed by triosephosphate isomerase (TIM): tpiA (TKV_c16320).
Step 2: D-Glyceraldehyde 3-phosphate <=> 3-Phospho-D-glyceroyl phosphate. D-Glyceraldehyde 3-phosphate + Orthophosphate + NAD+ <=> 3-Phospho-D-glyceroyl phosphate + NADH + H+ (R01061, EC 1.2.1.12). Catalysed by glyceraldehyde 3-phosphate dehydrogenase (phosphorylating): gap (TKV_c16340).
Step 3: 3-Phospho-D-glyceroyl phosphate <=> 3-Phospho-D-glycerate. ATP + 3-Phospho-D-glycerate <=> ADP + 3-Phospho-D-glyceroyl phosphate (R01512, EC 2.7.2.3). Catalysed by phosphoglycerate kinase: pgk (TKV_c16330).
Step 4: 3-Phospho-D-glycerate <=> 2-Phospho-D-glycerate. 2-Phospho-D-glycerate <=> 3-Phospho-D-glycerate (R01518, EC 5.4.2.12). Catalysed by 2,3-bisphosphoglycerate-independent phosphoglycerate mutase: gpmI (TKV_c16310).
Step 5: 2-Phospho-D-glycerate <=> Phosphoenolpyruvate. 2-Phospho-D-glycerate <=> Phosphoenolpyruvate + H2O (R00658, EC 4.2.1.11). Catalysed by enolase 1/2/3: eno (TKV_c16300).
Step 6: Phosphoenolpyruvate => Pyruvate. ATP + Pyruvate <=> ADP + Phosphoenolpyruvate (R00200, EC 2.7.1.40). Catalysed by pyruvate kinase: pyk (TKV_c16890).

Threonine biosynthesis, aspartate => homoserine => threonine (module M00018, complete in this genome):
Step 1: L-Aspartate => 4-Phospho-L-aspartate. ATP + L-Aspartate <=> ADP + 4-Phospho-L-aspartate (R00480, EC 2.7.2.4). Catalysed by aspartate kinase: dapG (TKV_c12990).
Step 2: 4-Phospho-L-aspartate => L-Aspartate 4-semialdehyde. L-Aspartate 4-semialdehyde + Orthophosphate + NADP+ <=> 4-Phospho-L-aspartate + NADPH + H+ (R02291, EC 1.2.1.11). Catalysed by aspartate-semialdehyde dehydrogenase: asd (TKV_c08580).
Step 3: L-Aspartate 4-semialdehyde => L-Homoserine. L-Homoserine + NAD+ <=> L-Aspartate 4-semialdehyde + NADH + H+ (R01773, EC 1.1.1.3). Catalysed by homoserine dehydrogenase: hom1 (TKV_c18640), hom2 (TKV_c23410). Alternatively: L-Homoserine + NADP+ <=> L-Aspartate 4-semialdehyde + NADPH + H+ (R01775, EC 1.1.1.3). Catalysed by homoserine dehydrogenase: hom1, hom2.
Step 4: L-Homoserine => O-Phospho-L-homoserine. ATP + L-Homoserine <=> ADP + O-Phospho-L-homoserine (R01771, EC 2.7.1.39). Catalysed by homoserine kinase: thrB (TKV_c23390).
Step 5: O-Phospho-L-homoserine => L-Threonine. O-Phospho-L-homoserine + H2O <=> L-Threonine + Orthophosphate (R01466, EC 4.2.3.1). Catalysed by threonine synthase: thrC (TKV_c23400).

Ornithine biosynthesis, glutamate => ornithine (module M00028, complete in this genome):
Step 1: L-Glutamate => N-Acetyl-L-glutamate. Acetyl-CoA + L-Glutamate <=> CoA + N-Acetyl-L-glutamate (R00259, EC 2.3.1.1). Catalysed by glutamate N-acetyltransferase / amino-acid N-acetyltransferase: argJ (TKV_c22230).
Step 2: N-Acetyl-L-glutamate => N-Acetyl-L-glutamate 5-phosphate. ATP + N-Acetyl-L-glutamate <=> ADP + N-Acetyl-L-glutamate 5-phosphate (R02649, EC 2.7.2.8). Catalysed by acetylglutamate kinase: argB (TKV_c22220).
Step 3: N-Acetyl-L-glutamate 5-phosphate => N-Acetyl-L-glutamate 5-semialdehyde. N-Acetyl-L-glutamate 5-semialdehyde + Orthophosphate + NADP+ <=> N-Acetyl-L-glutamate 5-phosphate + NADPH + H+ (R03443, EC 1.2.1.38). Catalysed by N-acetyl-gamma-glutamyl-phosphate reductase: argC (TKV_c22240).
Step 4: N-Acetyl-L-glutamate 5-semialdehyde => N-Acetylornithine. N-Acetylornithine + 2-Oxoglutarate <=> N-Acetyl-L-glutamate 5-semialdehyde + L-Glutamate (R02283, EC 2.6.1.11). Catalysed by acetylornithine/N-succinyldiaminopimelate aminotransferase: argD (TKV_c22210).
Step 5: N-Acetylornithine => L-Ornithine. N-Acetylornithine + L-Glutamate <=> L-Ornithine + N-Acetyl-L-glutamate (R02282, EC 2.3.1.35). Catalysed by glutamate N-acetyltransferase / amino-acid N-acetyltransferase: argJ.

Pentose phosphate pathway, non-oxidative phase, fructose-6P => ribose-5P (module M00007, complete in this genome):
Step 1: D-Fructose 6-phosphate + D-Glyceraldehyde 3-phosphate <=> D-Erythrose 4-phosphate + D-Xylulose 5-phosphate (R01067, EC 2.2.1.1). Catalysed by transketolase: TKV_c18830, TKV_c18840.
Step 2: D-Erythrose 4-phosphate + D-Fructose 6-phosphate <=> Sedoheptulose 7-phosphate + D-Glyceraldehyde 3-phosphate. Sedoheptulose 7-phosphate + D-Glyceraldehyde 3-phosphate <=> D-Erythrose 4-phosphate + D-Fructose 6-phosphate (R08575, EC 2.2.1.2). Catalysed by transaldolase: tal (TKV_c17750).
Step 3: Sedoheptulose 7-phosphate + D-Glyceraldehyde 3-phosphate <=> D-Ribose 5-phosphate + D-Xylulose 5-phosphate (R01641, EC 2.2.1.1). Catalysed by transketolase: TKV_c18830, TKV_c18840.
Step 4: D-Xylulose 5-phosphate <=> D-Ribulose 5-phosphate. D-Ribulose 5-phosphate <=> D-Xylulose 5-phosphate (R01529, EC 5.1.3.1). Catalysed by ribulose-phosphate 3-epimerase: rpe (TKV_c14120).
Step 5: D-Ribulose 5-phosphate <=> D-Ribose 5-phosphate. D-Ribose 5-phosphate <=> D-Ribulose 5-phosphate (R01056, EC 5.3.1.6). Catalysed by ribose 5-phosphate isomerase B: TKV_c01530.

Proline biosynthesis, glutamate => proline (module M00015, complete in this genome):
Step 1: L-Glutamate => L-Glutamyl 5-phosphate. ATP + L-Glutamate <=> ADP + L-Glutamyl 5-phosphate (R00239, EC 2.7.2.11). Catalysed by glutamate 5-kinase: proB (TKV_c11910).
Step 2: L-Glutamyl 5-phosphate => L-Glutamate 5-semialdehyde. L-Glutamate 5-semialdehyde + Orthophosphate + NADP+ <=> L-Glutamyl 5-phosphate + NADPH + H+ (R03313, EC 1.2.1.41). Catalysed by glutamate-5-semialdehyde dehydrogenase: proA (TKV_c11920).
Step 3: L-Glutamate 5-semialdehyde => (S)-1-Pyrroline-5-carboxylate. L-Glutamate 5-semialdehyde <=> (S)-1-Pyrroline-5-carboxylate + H2O (R03314). Non-enzymatic.
Step 4: (S)-1-Pyrroline-5-carboxylate => L-Proline. L-Proline + NADP+ <=> (S)-1-Pyrroline-5-carboxylate + NADPH + H+ (R01251, EC 1.5.1.2). Catalysed by pyrroline-5-carboxylate reductase: proC (TKV_c12780).

Arginine biosynthesis, ornithine => arginine (module M00844, complete in this genome):
Step 1: Carbamoyl phosphate + L-Ornithine => L-Citrulline. Carbamoyl phosphate + L-Ornithine <=> Orthophosphate + L-Citrulline (R01398, EC 2.1.3.3). Catalysed by ornithine carbamoyltransferase: argF (TKV_c05310).
Step 2: L-Citrulline + L-Aspartate => N-(L-Arginino)succinate. ATP + L-Citrulline + L-Aspartate <=> AMP + Diphosphate + N-(L-Arginino)succinate (R01954, EC 6.3.4.5). Catalysed by argininosuccinate synthase: argG (TKV_c22180).
Step 3: N-(L-Arginino)succinate => L-Arginine + Fumarate. N-(L-Arginino)succinate <=> Fumarate + L-Arginine (R01086, EC 4.3.2.1). Catalysed by argininosuccinate lyase: argH (TKV_c22170).

Cysteine biosynthesis, serine => cysteine (module M00021, complete in this genome):
Step 1: L-Serine => O-Acetyl-L-serine. L-Serine + Acetyl-CoA <=> O-Acetyl-L-serine + CoA (R00586, EC 2.3.1.30). Catalysed by serine O-acetyltransferase: cysE (TKV_c20790).
Step 2: O-Acetyl-L-serine + Hydrogen sulfide => L-Cysteine. O-Acetyl-L-serine + Hydrogen sulfide <=> L-Cysteine + Acetate (R00897, EC 2.5.1.47). Catalysed by cysteine synthase: cysK (TKV_c11240).

Lysine biosynthesis, succinyl-DAP pathway, aspartate => lysine (module M00016, partly present):
Step 1: L-Aspartate => 4-Phospho-L-aspartate. Reaction R00480 (dapG), as in step 1 of module M00018.
Step 2: 4-Phospho-L-aspartate => L-Aspartate 4-semialdehyde. Reaction R02291 (asd), as in step 2 of module M00018.
Step 3: L-Aspartate 4-semialdehyde => (2S,4S)-4-Hydroxy-2,3,4,5-tetrahydrodipicolinate. L-Aspartate 4-semialdehyde + Pyruvate <=> (2S,4S)-4-Hydroxy-2,3,4,5-tetrahydrodipicolinate + H2O (R10147, EC 4.3.3.7). Catalysed by 4-hydroxy-tetrahydrodipicolinate synthase: dapA (TKV_c08570).
Step 4: (2S,4S)-4-Hydroxy-2,3,4,5-tetrahydrodipicolinate => 2,3,4,5-Tetrahydrodipicolinate. 2,3,4,5-Tetrahydrodipicolinate + NAD+ + H2O <=> (2S,4S)-4-Hydroxy-2,3,4,5-tetrahydrodipicolinate + NADH + H+ (R04198, EC 1.17.1.8). Catalysed by 4-hydroxy-tetrahydrodipicolinate reductase: dapB (TKV_c08560). Alternatively: 2,3,4,5-Tetrahydrodipicolinate + NADP+ + H2O <=> (2S,4S)-4-Hydroxy-2,3,4,5-tetrahydrodipicolinate + NADPH + H+ (R04199, EC 1.17.1.8). Catalysed by 4-hydroxy-tetrahydrodipicolinate reductase: dapB.
Step 5: 2,3,4,5-Tetrahydrodipicolinate => N-Succinyl-2-L-amino-6-oxoheptanedioate. Reaction R04365. No gene is listed for this step.
Step 6: N-Succinyl-2-L-amino-6-oxoheptanedioate => N-Succinyl-LL-2,6-diaminoheptanedioate. N-Succinyl-LL-2,6-diaminoheptanedioate + 2-Oxoglutarate <=> N-Succinyl-2-L-amino-6-oxoheptanedioate + L-Glutamate (R04475, EC 2.6.1.17). Catalysed by acetylornithine/N-succinyldiaminopimelate aminotransferase: argD.
Step 7: N-Succinyl-LL-2,6-diaminoheptanedioate => LL-2,6-Diaminoheptanedioate. N-Succinyl-LL-2,6-diaminoheptanedioate + H2O <=> Succinate + LL-2,6-Diaminoheptanedioate (R02734, EC 3.5.1.18). Catalysed by succinyl-diaminopimelate desuccinylase: TKV_c16160.
Step 8: LL-2,6-Diaminoheptanedioate <=> meso-2,6-Diaminoheptanedioate (R02735, EC 5.1.1.7). Catalysed by diaminopimelate epimerase: dapF (TKV_c14270).
Step 9: meso-2,6-Diaminoheptanedioate => L-Lysine. meso-2,6-Diaminoheptanedioate <=> L-Lysine + CO2 (R00451, EC 4.1.1.20). Catalysed by diaminopimelate decarboxylase: lysA (TKV_c18100).

Methionine biosynthesis, aspartate => homoserine => methionine (module M00017, partly present):
Step 1: L-Aspartate => 4-Phospho-L-aspartate. Reaction R00480 (dapG), as in step 1 of module M00018.
Step 2: 4-Phospho-L-aspartate => L-Aspartate 4-semialdehyde. Reaction R02291 (asd), as in step 2 of module M00018.
Step 3: L-Aspartate 4-semialdehyde => L-Homoserine. Reaction R01773 (hom1, hom2), as in step 3 of module M00018. Alternatively: Reaction R01775 (hom1, hom2), as in step 3 of module M00018.
Step 4: L-Homoserine => O-Succinyl-L-homoserine. Succinyl-CoA + L-Homoserine <=> CoA + O-Succinyl-L-homoserine (R01777, EC 2.3.1.46). Catalysed by homoserine O-acetyltransferase/O-succinyltransferase: metX (TKV_c18620).
Step 5: O-Succinyl-L-homoserine => L-Cystathionine. Reaction R03260. No gene is listed for this step.
Step 6: From the product of step 3: L-Homoserine => O-Phospho-L-homoserine. Reaction R01771 (thrB), as in step 4 of module M00018.
Step 7: O-Phospho-L-homoserine => L-Cystathionine. Reaction R13363. No gene is listed for this step.
Step 8: L-Cystathionine => L-Homocysteine. L-Cystathionine + H2O <=> L-Homocysteine + Ammonia + Pyruvate (R01286, EC 4.4.1.13). Catalysed by cysteine-S-conjugate beta-lyase: patB (TKV_c02200).
Step 9: L-Homocysteine => L-Methionine. 5-Methyltetrahydrofolate + L-Homocysteine <=> Tetrahydrofolate + L-Methionine (R00946, EC 2.1.1.13). Catalysed by 5-methyltetrahydrofolate--homocysteine methyltransferase: metH (TKV_c16750).

Phenylalanine biosynthesis, chorismate => phenylpyruvate => phenylalanine (module M00024, partly present):
Step 1: Chorismate <=> Prephenate (R01715, EC 5.4.99.5). Catalysed by chorismate mutase: TKV_c23420.
Step 2: Prephenate => Phenylpyruvate. Prephenate <=> Phenylpyruvate + H2O + CO2 (R01373, EC 4.2.1.51). Catalysed by prephenate dehydratase: pheA (TKV_c10850).
Step 3: Phenylpyruvate => L-Phenylalanine. L-Phenylalanine + 2-Oxoglutarate <=> Phenylpyruvate + L-Glutamate (R00694, EC 2.6.1.1, 2.6.1.9). Catalysed by aspartate aminotransferase: TKV_c12840; histidinol-phosphate aminotransferase: hisC.

Tyrosine biosynthesis, chorismate => HPP => tyrosine (module M00025, partly present):
Step 1: Chorismate => Prephenate. Reaction R01715 (TKV_c23420), as in step 1 of module M00024.
Step 2: Prephenate => 3-(4-Hydroxyphenyl)pyruvate. Prephenate + NAD+ <=> 3-(4-Hydroxyphenyl)pyruvate + CO2 + NADH + H+ (R01728, EC 1.3.1.12). Catalysed by prephenate dehydrogenase: tyrA (TKV_c10870).
Step 3: 3-(4-Hydroxyphenyl)pyruvate => L-Tyrosine. L-Tyrosine + 2-Oxoglutarate <=> 3-(4-Hydroxyphenyl)pyruvate + L-Glutamate (R00734, EC 2.6.1.1, 2.6.1.9). Catalysed by aspartate aminotransferase: TKV_c12840; histidinol-phosphate aminotransferase: hisC.

Isoleucine biosynthesis, pyruvate => 2-oxobutanoate (module M00535, partly present):
Step 1: Pyruvate => (R)-2-Methylmalate. Reaction R07399. No gene is listed for this step.
Step 2: (R)-2-Methylmalate => 2-Methylmaleate. (R)-2-Methylmalate <=> 2-Methylmaleate + H2O (R03896, EC 4.2.1.35). Catalysed by 3-isopropylmalate/(R)-2-methylmalate dehydratase large subunit: leuC (TKV_c00160); 3-isopropylmalate/(R)-2-methylmalate dehydratase small subunit: leuD (TKV_c00170).
Step 3: 2-Methylmaleate => D-erythro-3-Methylmalate. 2-Methylmaleate + H2O <=> D-erythro-3-Methylmalate (R03898, EC 4.2.1.35). Catalysed by 3-isopropylmalate/(R)-2-methylmalate dehydratase large subunit: leuC; 3-isopropylmalate/(R)-2-methylmalate dehydratase small subunit: leuD.
Step 4: D-erythro-3-Methylmalate => 2-Oxobutanoate. 2-Oxobutanoate + CO2 + NADH + H+ <=> D-erythro-3-Methylmalate + NAD+ (R00994, EC 1.1.1.85). Catalysed by 3-isopropylmalate dehydrogenase: leuB (TKV_c00180).

Cysteine biosynthesis, methionine => cysteine (module M00609, partly present):
Step 1: L-Methionine => S-Adenosyl-L-methionine. Orthophosphate + Diphosphate + S-Adenosyl-L-methionine <=> ATP + L-Methionine + H2O (R00177, EC 2.5.1.6). Catalysed by S-adenosylmethionine synthetase: metK (TKV_c04750).
Step 2: S-Adenosyl-L-methionine => S-Adenosyl-L-homocysteine. Reaction R10404. No gene is listed for this step.
Step 3: S-Adenosyl-L-homocysteine => S-Ribosyl-L-homocysteine. S-Adenosyl-L-homocysteine + H2O <=> S-Ribosyl-L-homocysteine + Adenine (R00194, EC 3.2.2.9). Catalysed by adenosylhomocysteine nucleosidase: mtnN (TKV_c14920).
Step 4: S-Ribosyl-L-homocysteine => L-Homocysteine. S-Ribosyl-L-homocysteine <=> (S)-4,5-Dihydroxypentane-2,3-dione + L-Homocysteine (R01291, EC 4.4.1.21). Catalysed by S-ribosylhomocysteine lyase: luxS (TKV_c05790).
Step 5: L-Homocysteine => L-Cystathionine. Reaction R10305. No gene is listed for this step.
Step 6: L-Cystathionine => L-Cysteine. Reaction R01001. No gene is listed for this step.

Serine biosynthesis, glycerate-3P => serine (module M00020, partly present):
Step 1: 3-Phospho-D-glycerate <=> 3-Phosphonooxypyruvate. 3-Phospho-D-glycerate + NAD+ <=> 3-Phosphonooxypyruvate + NADH + H+ (R01513, EC 1.1.1.95). Catalysed by D-3-phosphoglycerate dehydrogenase / 2-oxoglutarate reductase: serA (TKV_c23340).
Step 2: 3-Phosphonooxypyruvate <=> O-Phospho-L-serine. Reaction R04173. No gene is listed for this step.
Step 3: O-Phospho-L-serine => L-Serine. O-Phospho-L-serine + H2O <=> L-Serine + Orthophosphate (R00582, EC 3.1.3.3). Catalysed by phosphoserine phosphatase: pspA (TKV_c12640).

Formaldehyde assimilation, ribulose monophosphate pathway (module M00345, partly present):
Step 1: D-Ribulose 5-phosphate + Formaldehyde <=> D-arabino-Hex-3-ulose 6-phosphate. Reaction R05338. No gene is listed for this step.
Step 2: D-arabino-Hex-3-ulose 6-phosphate <=> D-Fructose 6-phosphate. Reaction R05339. No gene is listed for this step.
Step 3: D-Fructose 6-phosphate <=> D-Fructose 1,6-bisphosphate. ATP + D-Fructose 6-phosphate <=> ADP + D-Fructose 1,6-bisphosphate (R00756, EC 2.7.1.11). Catalysed by 6-phosphofructokinase 1: pfkA (TKV_c16900); ATP-dependent phosphofructokinase / diphosphate-dependent phosphofructokinase: pfp (TKV_c18810).
Step 4: D-Fructose 1,6-bisphosphate <=> D-Glyceraldehyde 3-phosphate. D-Fructose 1,6-bisphosphate <=> Glycerone phosphate + D-Glyceraldehyde 3-phosphate (R01068, EC 4.1.2.13). Catalysed by fructose 1,6-bisphosphate aldolase/phosphatase: TKV_c02390; fructose-bisphosphate aldolase, class I: fda (TKV_c04080); fructose-bisphosphate aldolase, class II: fba (TKV_c01430).

Citrate cycle, first carbon oxidation, oxaloacetate => 2-oxoglutarate (module M00010, partly present):
Step 1: Oxaloacetate + Acetyl-CoA => Citrate. Reaction R00351. No gene is listed for this step.
Step 2: Citrate => Isocitrate. Citrate <=> cis-Aconitate + H2O (R01325, EC 4.2.1.3). Catalysed by aconitate hydratase: leuC2 (TKV_c04540). Then: Isocitrate <=> cis-Aconitate + H2O (R01900, EC 4.2.1.3). Catalysed by aconitate hydratase: leuC2. Alternatively: Citrate <=> Isocitrate (R01324, EC 4.2.1.3). Catalysed by aconitate hydratase: leuC2.
Step 3: Isocitrate => 2-Oxoglutarate. Isocitrate + NADP+ <=> Oxalosuccinate + NADPH + H+ (R01899, EC 1.1.1.42). Catalysed by isocitrate dehydrogenase: icd (TKV_c03450). Then: Oxalosuccinate <=> 2-Oxoglutarate + CO2 (R00268, EC 1.1.1.42). Catalysed by isocitrate dehydrogenase: icd. Alternatively: Isocitrate + NADP+ <=> 2-Oxoglutarate + CO2 + NADPH + H+ (R00267, EC 1.1.1.42). Catalysed by isocitrate dehydrogenase: icd.

Further reactions:
L-Arogenate => L-Phenylalanine. L-Arogenate <=> L-Phenylalanine + H2O + CO2 (R00691, EC 4.2.1.51). Catalysed by prephenate dehydratase: pheA.
D-Ribose 5-phosphate => 5-Phospho-alpha-D-ribose 1-diphosphate. ATP + D-Ribose 5-phosphate <=> AMP + 5-Phospho-alpha-D-ribose 1-diphosphate (R01049, EC 2.7.6.1). Catalysed by ribose-phosphate pyrophosphokinase: prs (TKV_c23040).
Pyruvate => Oxaloacetate. ATP + Pyruvate + HCO3- <=> ADP + Orthophosphate + Oxaloacetate (R00344, EC 6.4.1.1). Catalysed by pyruvate carboxylase: pyc (TKV_c00110).
3-Methyl-2-oxobutanoic acid => alpha-Isopropylmalate. alpha-Isopropylmalate + CoA <=> Acetyl-CoA + 3-Methyl-2-oxobutanoic acid + H2O (R01213, EC 2.3.3.13). Catalysed by 2-isopropylmalate synthase: leuA1 (TKV_c00150), TKV_c16820.
alpha-Isopropylmalate => (2R,3S)-3-Isopropylmalate. (2R,3S)-3-Isopropylmalate <=> alpha-Isopropylmalate (R10170, EC 4.2.1.33). Catalysed by 3-isopropylmalate/(R)-2-methylmalate dehydratase large subunit: leuC; 3-isopropylmalate/(R)-2-methylmalate dehydratase small subunit: leuD.
(2R,3S)-3-Isopropylmalate => 4-Methyl-2-oxopentanoate. (2R,3S)-3-Isopropylmalate + NAD+ <=> 4-Methyl-2-oxopentanoate + CO2 + NADH + H+ (R10052, EC 1.1.1.85). Catalysed by 3-isopropylmalate dehydrogenase: leuB.
L-Aspartate <=> Oxaloacetate. L-Aspartate + 2-Oxoglutarate <=> Oxaloacetate + L-Glutamate (R00355, EC 2.6.1.1). Catalysed by aspartate aminotransferase: TKV_c12840.
L-Aspartate => L-Asparagine. ATP + L-Aspartate + L-Glutamine + H2O <=> AMP + Diphosphate + L-Asparagine + L-Glutamate (R00578, EC 6.3.5.4). Catalysed by asparagine synthase (glutamine-hydrolysing): asnO (TKV_c04900), asnB (TKV_c09380).
L-Glutamate => L-Glutamine. ATP + L-Glutamate + Ammonia <=> ADP + Orthophosphate + L-Glutamine (R00253, EC 6.3.1.2). Catalysed by glutamine synthetase: glnA1 (TKV_c08620), glnA2 (TKV_c24160).
L-Glutamine => L-Glutamate. 2 L-Glutamate + NADP+ <=> L-Glutamine + 2-Oxoglutarate + NADPH + H+ (R00114, EC 1.4.1.13). Catalysed by glutamate synthase (NADPH) small chain: TKV_c07660, nfnB (TKV_c22280).
L-Threonine <=> Glycine. L-Threonine <=> Glycine + Acetaldehyde (R00751, EC 4.1.2.48). Catalysed by threonine aldolase: ltaA (TKV_c02190).
Glycine <=> L-Serine. 5,10-Methylenetetrahydrofolate + Glycine + H2O <=> Tetrahydrofolate + L-Serine (R00945, EC 2.1.2.1). Catalysed by glycine hydroxymethyltransferase: glyA (TKV_c18380).
L-Serine => Pyruvate. L-Serine <=> Pyruvate + Ammonia (R00220, EC 4.3.1.17). Catalysed by L-serine dehydratase: sdhB (TKV_c10810), sdhA (TKV_c10820).
(S)-1-Pyrroline-5-carboxylate => L-Proline. L-Proline + NAD+ <=> (S)-1-Pyrroline-5-carboxylate + NADH + H+ (R01248, EC 1.5.1.2). Catalysed by pyrroline-5-carboxylate reductase: proC.
O-Phospho-L-serine => L-Cysteine. O-Phospho-L-serine + Hydrogen sulfide <=> L-Cysteine + Orthophosphate (R07274, EC 2.5.1.47). Catalysed by cysteine synthase: cysK.
L-Histidinol => L-Histidine. L-Histidinol + 2 NAD+ + H2O <=> L-Histidine + 2 NADH + 2 H+ (R01158, EC 1.1.1.23). Catalysed by histidinol dehydrogenase: hisD.
L-Leucine <=> 4-Methyl-2-oxopentanoate. L-Leucine + 2-Oxoglutarate <=> 4-Methyl-2-oxopentanoate + L-Glutamate (R01090, EC 2.6.1.42). Catalysed by branched-chain amino acid aminotransferase: ilvE.

Modules complete in this genome:
Valine/isoleucine biosynthesis, pyruvate => valine / 2-oxobutanoate => isoleucine (M00019)
Cysteine biosynthesis, serine => cysteine (M00021)
Shikimate pathway, phosphoenolpyruvate + erythrose-4P => chorismate (M00022)
Tryptophan biosynthesis, chorismate => tryptophan (M00023)
Histidine biosynthesis, PRPP => histidine (M00026)
Ornithine biosynthesis, glutamate => ornithine (M00028)
Glycolysis, core module involving three-carbon compounds (M00002)
PRPP biosynthesis, ribose-5P => PRPP (M00005)
Pentose phosphate pathway, non-oxidative phase, fructose-6P => ribose-5P (M00007)
Proline biosynthesis, glutamate => proline (M00015)
Threonine biosynthesis, aspartate => homoserine => threonine (M00018)
Leucine biosynthesis, 2-oxoisovalerate => 2-oxoisocaproate (M00432)
Arginine biosynthesis, ornithine => arginine (M00844)
